645512.3 (emmamglass/ProbioticsAndWomensHealth): Nicotinate and nicotinamide metabolism
Organism: Jonquetella anthropi E3_33 E1
14 reactions and 13 genes.
The model file names no subsystems; reactions are grouped by the subsystem or pathway that their identifiers have in BiGG, VMH, KEGG or MetaCyc, so a group may be only a fragment of its pathway.
The model names genes by KEGG entries, such as saga:M5M_19155. These are probably homologs, not this organism's own genes.

- Iminoaspartate + Glycerone-phosphate -> Quinolinate + 2 H2O + Phosphate + H+ in the cytosol. Quinolinate Synthase (EC 2.5.1.72), encoded by saga:M5M_19155.
- ATP + NAD <-> NADP + ADP + H+ in the cytosol. Rxnbwi-19.X (EC 2.7.1.23), encoded by aco:Amico_0848.
- H2O + NAD -> AMP + 2 H+ + Nicotinamide ribonucleotide in the cytosol. NAD diphosphatase (EC 3.6.1.22, 3.6.1.9), encoded by aco:Amico_0750.
- Nicotinamide ribonucleotide + H2O <-> NH3 + Nicotinate ribonucleotide in the cytosol. Nicotinamide-D-ribonucleotide amidohydrolase (EC 3.5.1.42), encoded by etr:ETAE_2862.
- H2O + Nicotinate ribonucleotide -> Nicotinate D-ribonucleoside + Phosphate in the cytosol. Nicotinate D-ribonucleotide phosphohydrolase (EC 3.1.3.5), encoded by mdv:C5Q96_06450 or bih:BIP78_1623 or cpor:BED41_10830.
- Nicotinate D-ribonucleoside + Phosphate <-> H+ + Niacin + Ribose 1-phosphate in the cytosol. Nicotinate D-ribonucleoside:orthophosphate ribosyltransferase (EC 2.4.2.1), encoded by tli:Tlie_0888.
- H2O + Nicotinamide <-> NH3 + Niacin in the cytosol. Nicotinamidase (EC 3.5.1.19, 3.5.1.4), encoded by thk:CCZ27_02430.
- PPi + Nicotinate ribonucleotide <-> PRPP + Niacin in the cytosol. Nicotinate Phosphoribosyltransferase (EC 2.4.2.11), encoded by tli:Tlie_0430.
- Phosphate + N-Ribosylnicotinamide <-> Nicotinamide + H+ + Ribose 1-phosphate in the cytosol. N-Ribosylnicotinamide:orthophosphate ribosyltransferase (EC 2.4.2.1), encoded by tli:Tlie_0888.
- ATP + Nicotinate ribonucleotide -> PPi + Deamido-NAD in the cytosol. Atp:Nicotinamide-Nucleotide Adenylyltransferase, Nucleus (EC 2.7.7.1, 2.7.7.18), encoded by gdj:Gdia_1083 or tli:Tlie_1001.
- Deamido-NAD + ATP + NH3 -> NAD + PPi + AMP + 2 H+ in the cytosol. Nad(+) Synthetase (EC 6.3.1.5, 6.3.5.1), encoded by tai:Taci_0926.
- H2O + Deamido-NAD <-> AMP + 2 H+ + Nicotinate ribonucleotide in the cytosol. Deamino-NAD+ nucleotidohydrolase (EC 3.6.1.22, 3.6.1.9), encoded by aco:Amico_0750.
- H2O + Nicotinamide ribonucleotide <-> N-Ribosylnicotinamide + Phosphate in the cytosol. Nicotinamide ribonucleotide phosphohydrolase (EC 3.1.3.5), encoded by mdv:C5Q96_06450 or bih:BIP78_1623 or cpor:BED41_10830.
- ATP + Nicotinamide ribonucleotide <-> NAD + PPi in the cytosol. Atp:Nicotinamide-Nucleotide Adenylyltransferase, Nucleus (EC 2.7.7.1, 2.7.7.18), encoded by gdj:Gdia_1083 or tli:Tlie_1001.

Genes: tai:Taci_0926, etr:ETAE_2862, mdv:C5Q96_06450, bih:BIP78_1623, cpor:BED41_10830, gdj:Gdia_1083, tli:Tlie_1001, saga:M5M_19155, tli:Tlie_0888, thk:CCZ27_02430, aco:Amico_0848, tli:Tlie_0430, aco:Amico_0750